One subsystem of SRR9220252.asm1 (Gibbons-Lab/2021_microbiome_course_data), a genome-scale metabolic model of an organism or community that the file does not name: 8 reactions and 3 genes.
The model file names no subsystems; reactions are grouped by the subsystem or pathway that their identifiers have in BiGG, VMH, KEGG or MetaCyc, so a group may be only a fragment of its pathway.

reaction | equation | compartment | EC | gene rule | PMID
HMEDS | 2-C-methyl-D-erythritol 2,4-cyclodiphosphate + 2 Reduced ferredoxin → 2 Oxidized ferredoxin + H2O + Hmbpp c | cytosol | - | k141_10_59 | -
HMEDR | 2 H+ + Hmbpp c + NADH → H2O + Isopentenyl diphosphate + NAD+ | cytosol | - | k141_28_27 | -
DCPDPS | Farnesyl diphosphate + 7 Isopentenyl diphosphate → (E,E,E,E,E,E,E,Z,Z) Decaprenyl diphosphate + 7 Diphosphate | cytosol | - | - | -
UDPDPS2 | (E,E,E,E,E,E,E,Z,Z) Decaprenyl diphosphate + Isopentenyl diphosphate + H+ → Diphosphate + Undecaprenyl diphosphate | cytosol | - | k141_10_62 | -
Decaprenyl synthase | Farnesyl diphosphate + 7 Isopentenyl diphosphate → All trans Decaprenyl diphosphate + 7 Diphosphate | cytosol | 2.5.1.91 | k141_10_62 | -
Undecaprenyl-diphosphate synthase | All trans Decaprenyl diphosphate + Isopentenyl diphosphate + H+ → Diphosphate + Undecaprenyl diphosphate | cytosol | - | k141_10_62 | -
IPDPUDCT | Geranylgeranyl diphosphate + 7 Isopentenyl diphosphate + H+ → 7 Diphosphate + Undecaprenyl diphosphate | cytosol | - | k141_10_62 | -
2C-methyl-D-erythritol 2,4 cyclodiphosphate dehydratase | 2-C-methyl-D-erythritol 2,4-cyclodiphosphate + H+ → 1-hydroxy-2-methyl-2-(E)-butenyl 4-diphosphate + H2O | cytosol | - | k141_10_59 | -

Subsystem: Polyprenyl Metabolism